One subsystem of AGORA2 Streptococcus agalactiae GB00932, a genome-scale metabolic model of Streptococcus agalactiae GB00932, version 2.01: 18 reactions and 30 genes.

- N,N-diacetylchitobiose + Water ⇌ 2 N-acetyl-D-glucosamine in the cytosol. Hexosaminidase (EC 3.2.1.52), encoded by SAG0363_RS117910. MetaNetX MNXR5635.
- N-acetyl-D-glucosamine + ATP → N-acetyl-D-glucosamine 6-phosphate(2-) + ADP + proton in the cytosol. N-Acetylglucosamine Kinase (EC 2.7.1.59), no gene assigned. Rhea 17420; KEGG R01201; MetaNetX MNXR95249.
- N-acetyl-D-glucosamine 6-phosphate(2-) ⇌ N-Acetyl-D-glucosamine 1-phosphate in the cytosol. Phosphoacetylglucosamine Mutase (EC 5.4.2.3), encoded by SAG0363_RS116905 or WP_000077187.1_A or SAG0363_RS118975 or WP_000496895.1 or SAG0363_RS118075 or SAG0363_RS115355 or WP_000077187.1_B or WP_000496896.1. MetaNetX MNXR95250.
- N-Acetyl-D-glucosamine 1-phosphate + proton + UTP → Diphosphate + UDP-N-acetyl-alpha-D-glucosamine(2-) in the cytosol. UDP-N-Acetylglucosamine Diphosphorylase (EC 2.7.7.23), encoded by 1154954.3.1683_5_4.peg. MetaNetX MNXR105033.
- UDP-N-acetyl-alpha-D-glucosamine(2-) ⇌ UDP-N-acetyl-D-mannosamine in the cytosol. UDP-N-acetylglucosamine 2-epimerase (EC 5.1.3.14), encoded by SAG0363_RS118175 or WP_000717643.1. MetaNetX MNXR55976.
- UDP-N-acetyl-D-mannosamine + Undecaprenyl diphospho N-acetyl-glucosamine ⇌ N-Acetyl-beta-D-mannosaminyl-1,4-N-acetyl-D- glucosaminyldiphosphoundecaprenol + proton + UDP in the cytosol. beta-1,4-N-acetylmannosaminyltransferase (EC 2.4.1.187), no gene assigned. MetaNetX MNXR71097.
- Water + UDP-N-acetyl-alpha-D-glucosamine(2-) ⇌ N-acetyl-D-mannosamine + proton + UDP in the cytosol. UDP-N-acetyl-D-glucosamine 2-epimerase (Hydrolysis) (EC 3.2.1.183, 5.1.3.14, 5.1.3.7), encoded by SAG0363_RS118175 or WP_000717643.1. KEGG R00414; MetaNetX MNXR105025.
- N-acetyl-D-mannosamine + Water + Phosphoenolpyruvate → N-acetylneuraminate + hydrogenphosphate in the cytosol. N-acetylneuraminate synthase (EC 2.5.1.56, 4.1.3.19), encoded by SAG0363_RS118170 or WP_000262522.1. MetaNetX MNXR26433.
- N-acetylneuraminate → N-acetyl-D-mannosamine + Pyruvate in the cytosol. N-Acetylneuraminate lyase (EC 4.1.3.3), encoded by (WP_000654093.1 or SAG0363_RS117475) or (WP_000654093.1 or SAG0363_RS117475). Rhea 23299; KEGG R01811; MetaNetX MNXR95296.
- N-acetyl-D-mannosamine + ATP → N-acetyl-D-mannosamine 6-phosphate(2-) + ADP + proton in the cytosol. N-Acetyl-D-Mannosamine Kinase (EC 2.7.1.60), encoded by SAG0363_RS117480. Rhea 25256; KEGG R02705; MetaNetX MNXR95805.
- N-acetyl-D-mannosamine 6-phosphate(2-) ⇌ N-acetyl-D-glucosamine 6-phosphate(2-) in the cytosol. N-acetylmannosamine 6-phosphate epimerase (EC 5.1.3.9), encoded by WP_001120326.1 or SAG0363_RS117445. MetaNetX MNXR81674.
- N-acetyl-D-glucosamine 6-phosphate(2-) + Water → Acetate + D-Glucosamine 6-phosphate in the cytosol. N-Acetylglucosamine-6-Phosphate Deacetylase (EC 3.5.1.25), encoded by SAG0363_RS113235 or nagA [WP_000170470.1]. Rhea 22939; KEGG R02059; MetaNetX MNXR95528.
- D-Glucosamine 6-phosphate + Water → D-Fructose 6-phosphate + Ammonium in the cytosol. Glucosamine-6-Phosphate Deaminase (EC 3.5.99.6), encoded by WP_001263956.1 or SAG0363_RS114635. Rhea 12175; KEGG R00765; MetaNetX MNXR99905.
- D-Fructose 6-phosphate + L-glutamine → D-Glucosamine 6-phosphate + L-glutamate in the cytosol. Glutamine-Fructose-6-Phosphate Transaminase (EC 2.6.1.16), encoded by 1154954.3.1382.peg. MetaNetX MNXR100107.
- N-acetylneuraminate + CTP → CMP-N-acetyl-beta-neuraminate(2-) + Diphosphate in the cytosol. CMP Sialic Acid Synthase (EC 2.7.7.43), encoded by SAG0363_RS118185. MetaNetX MNXR68555.
- UDP-N-acetyl-alpha-D-glucosamine(2-) ⇌ UDP-N-acetyl-D-galactosamine(2-) in the cytosol. UDP-N-Acetylglucosamine 4-Epimerase (EC 5.1.3.7), encoded by SAG0363_RS116035. MetaNetX MNXR55978.
- Phosphoenolpyruvate + UDP-N-acetyl-alpha-D-glucosamine(2-) ⇌ hydrogenphosphate + UDP-N-acetyl-3-O-(1-carboxyvinyl)-D-glucosamine in the cytosol. UDP-N-acetylglucosamine 1-carboxyvinyltransferase (EC 2.5.1.7), encoded by WP_001226236.1 or SAG0363_RS114335 or WP_000357884.1 or SAG0363_RS114450. MetaNetX MNXR55980.
- UDP-glucosamine ⇌ UDP-galactosamine in the cytosol. UDPglucosamine 4-epimerase, encoded by SAG0363_RS116035.

Genes: SAG0363_RS116905, WP_000077187.1_A, SAG0363_RS118975, WP_000496895.1, SAG0363_RS118075, SAG0363_RS115355, WP_000077187.1_B, WP_000496896.1, SAG0363_RS118170, WP_000262522.1, WP_000654093.1, SAG0363_RS117475, SAG0363_RS113235, nagA, SAG0363_RS117910, WP_001120326.1, SAG0363_RS117445, SAG0363_RS117480, SAG0363_RS118185, SAG0363_RS116035, WP_001263956.1, SAG0363_RS114635, 1154954.3.1382.peg, SAG0363_RS118175, WP_000717643.1, WP_001226236.1, SAG0363_RS114335, WP_000357884.1, SAG0363_RS114450, 1154954.3.1683_5_4.peg

Subsystem: Aminosugar metabolism